One subsystem of Faecimonas_gallistercoris_corn_gapFilled_adapted (ParkinsonLab/Chicken_microbiome), a genome-scale metabolic model of an organism or community that the file does not name: 5 reactions and 4 genes.

- ATP + 2 D-Alanine -> Phosphate + H+ + ADP + Ala-Ala in the cytosol. D-AlanineD-Alanine ligase (ADP-forming) (EC 6.3.2.4), encoded by k141_371_26465_27589. KEGG R01150; MetaNetX MNXR95678.
- ATP + UDP-N-acetylmuramoyl-L-alanyl-D-glutamate + meso-2,6-Diaminopimelate -> Phosphate + H+ + ADP + UDP-N-acetylmuramoyl-L-alanyl-D-gamma-glutamyl-meso-2-6-diaminopimelate in the cytosol. UDP-N-acetylmuramoyl-L-alanyl-D-glutamate:(L)-meso-2,6-diaminoheptanedioate gamma-ligase (ADP-forming) (EC 6.3.2.13), encoded by k141_274_18041_16692. KEGG R02788; MetaNetX MNXR107722.
- H+ + NADH + UDP-N-acetylglucosamine enolpyruvate -> NAD + UDP-MurNAc in the cytosol. UDP-N-acetylmuramate:NADP+ oxidoreductase (EC 1.3.1.98, 1.1.1.158), encoded by k141_396_8759_7863. MetaNetX MNXR108012.
- ATP + L-Alanine + UDP-MurNAc -> Phosphate + H+ + ADP + UDP-N-acetylmuramoyl-L-alanine in the cytosol. UDP-N-acetylmuramate:L-alanine ligase (ADP-forming) (EC 6.3.2.8), encoded by k141_154_760_2061. MetaNetX MNXR105039.
- H+ + NADPH + UDP-N-acetylglucosamine enolpyruvate -> NADP + UDP-MurNAc in the cytosol. UDP-N-acetylmuramate:NADP+ oxidoreductase (EC 1.3.1.98, 1.1.1.158), encoded by k141_396_8759_7863. MetaNetX MNXR105041.

Genes: k141_371_26465_27589, k141_274_18041_16692, k141_396_8759_7863, k141_154_760_2061

Subsystem: UDP-N-acetylmuramoyl-pentapeptide biosynthesis III (meso-diaminopimelate containing)